2025-01-08_Scott_draft-model-from-KBase_PHB_Michelle (C-CoMP-STC/GEM-mit1002): Vitamin B6 metabolism
Organism: an organism or community that the file does not name
4 reactions and 3 genes.
The model file names no subsystems; reactions are grouped by the subsystem or pathway that their identifiers have in BiGG, VMH, KEGG or MetaCyc, so a group may be only a fragment of its pathway.

- 1-deoxy-D-xylulose5-phosphate + 3-Amino-2-oxopropyl phosphate => 2 H2O + Phosphate + H+ + Pyridoxine phosphate in the cytosol. pyridoxine 5'-phosphate synthase (EC 2.6.99.2), encoded by 771_gene.
- O2 + Pyridoxine phosphate => Pyridoxal phosphate + H2O2 in the cytosol. Pyridoxine 5-phosphate:oxygen oxidoreductase (deaminating) (EC 1.4.3.5), encoded by 1672_gene.
- H2O + NAD + D-Erythrose4-phosphate => NADH + 2 H+ + 4-Phosphoerythronate in the cytosol. D-erythrose 4-phosphate:NAD+ oxidoreductase (EC 1.2.1.72), encoded by 840_gene.
- H2O + O2 + Pyridoxamine phosphate => NH3 + Pyridoxal phosphate + H2O2 in the cytosol. Pyridoxamine-5'-phosphate:oxygen oxidoreductase (deaminating) (EC 1.4.3.5), encoded by 1672_gene.

Genes: 771_gene, 840_gene, 1672_gene